One subsystem of iCyj826 (Fxe/biomodels), a genome-scale metabolic model of an organism or community that the file does not name: 59 reactions and 37 genes.
The model file names no subsystems; reactions are grouped by the subsystem or pathway that their identifiers have in BiGG, VMH, KEGG or MetaCyc, so a group may be only a fragment of its pathway.

- ATP + UDP ⇌ ADP + UTP in the cytosol. ATP:nucleoside-diphosphate phosphatransferase (EC 2.7.4.6), encoded by Cyan7822_1362.
- NH3 + ATP + UTP → 2 H+ + ADP + Phosphate + CTP in the cytosol. UTP:ammonia ligase(ADP-forming) (EC 6.3.4.2), encoded by Cyan7822_5136.
- H2O + CTP → H+ + Phosphate + CDP in the cytosol. CTP phosphohydrolase (EC 3.6.1.15), encoded by Cyan7822_3587.
- ATP + CMP ⇌ ADP + CDP in the cytosol. ATP:CMP phosphotransferase (EC 2.7.4.14), encoded by Cyan7822_5599.
- ATP + CDP ⇌ ADP + CTP in the cytosol. ATP:nucleoside-diphosphate phosphatransferase (EC 2.7.4.6), encoded by Cyan7822_1362.
- H2O + CTP → H+ + PPi + CMP in the cytosol. CTP pyrophosphohydrolase (EC 3.6.1.-, 3.6.1.65, 3.6.1.8), encoded by Cyan7822_3000.
- trdrd + CDP → H2O + trdox + dCDP in the cytosol. 2'-Deoxycytidine diphosphate:oxidized-thioredoxin 2'-oxidoreductase (EC 1.17.4.1), encoded by Cyan7822_1445 and Cyan7822_1447.
- ATP + dCMP ⇌ ADP + dCDP in the cytosol. ATP:CMP phosphotransferase (EC 2.7.4.14), encoded by Cyan7822_5599.
- ATP + dCDP ⇌ ADP + dCTP in the cytosol. ATP:nucleoside-diphosphate phosphatransferase (EC 2.7.4.6), encoded by Cyan7822_1362.
- H2O + dCTP → H+ + PPi + dCMP in the cytosol. dCTP nucleotidohydrolase (EC 3.6.1.12), encoded by Cyan7822_3000.
- H2O + H+ + dCMP → NH3 + dUMP in the cytosol. dCMP aminohydrolase (EC 3.5.4.12), encoded by Cyan7822_4907.
- ATP + dUMP ⇌ ADP + dUDP in the cytosol. ATP:dTMP phosphotransferase (EC 2.7.4.4), encoded by Cyan7822_1037.
- ATP + dUDP ⇌ ADP + dUTP in the cytosol. ATP:nucleoside-diphosphate phosphatransferase (EC 2.7.4.6), encoded by Cyan7822_1362.
- H2O + dUTP → H+ + PPi + dUMP in the cytosol. dUTP nucleotidohydrolase (EC 3.6.1.23), encoded by Cyan7822_1035 or Cyan7822_3000.
- 5-10-Methylenetetrahydrofolate + dUMP → Dihydrofolate + dTMP in the cytosol. 5,10-Methylenetetrahydrofolate:dUMP C-methyltransferase (EC 2.1.1.45), encoded by Cyan7822_1036.
- H2O + dTMP → H+ + Phosphate + Thymidine in the cytosol. 5'-nucleotidase (dTMP) (EC 3.1.3.5), encoded by (Cyan7822_2183 or Cyan7822_2288) and (Cyan7822_3744).
- ATP + dTMP ⇌ ADP + dTDP in the cytosol. ATP:dTMP phosphotransferase (EC 2.7.4.9), encoded by Cyan7822_1037.
- ATP + dTDP ⇌ ADP + TTP in the cytosol. ATP:nucleoside-diphosphate phosphatransferase (EC 2.7.4.6), encoded by Cyan7822_1362.
- TTP + Cytidine → CMP + dTDP in the cytosol. dTTP:cytidine 5'-phosphotransferase (EC 2.7.1.48), encoded by Cyan7822_4085.
- TTP + Uridine → UMP + dTDP in the cytosol. dTTP:uridine 5'-phosphotransferase (EC 2.7.1.48), encoded by Cyan7822_4085.
- ATP + UMP ⇌ ADP + UDP in the cytosol. ATP:nucleoside-phosphate phosphotransferase (EC 2.7.4.14, 2.7.4.22), encoded by Cyan7822_2342 or Cyan7822_5599.
- H2O + UMP → H+ + Phosphate + Uridine in the cytosol. 5'-nucleotidase (UMP) (EC 3.1.3.5), encoded by (Cyan7822_2183 or Cyan7822_2288) and (Cyan7822_3744).
- H+ + Phosphate + Uridine ⇌ Uracil + Ribose 1-phosphate in the cytosol. Uridine:orthophosphate ribosyltransferase (EC 2.4.2.3), encoded by Cyan7822_2427.
- PRPP + Uracil → PPi + UMP in the cytosol. UMP:pyrophosphate phosphoribosyltransferase (EC 2.4.2.9), encoded by (Cyan7822_1711) or (Cyan7822_0432).
- ribose-5-phosphate + Uracil → H2O + Pseudouridine 5'-phosphate in the cytosol. Uracil hydro-lyase (adding D-ribose 5-phosphate) (EC 4.2.1.70), encoded by Cyan7822_2658 or Cyan7822_4215.
- Uridine + dUTP → UMP + dUDP in the cytosol. dUTP:uridine 5'-phosphotransferase (EC 2.7.1.48), encoded by Cyan7822_4085.
- Uridine + dCTP → UMP + dCDP in the cytosol. dCTP:uridine 5'-phosphotransferase (EC 2.7.1.48), encoded by Cyan7822_4085.
- Uridine + dGTP → UMP + dGDP in the cytosol. dGTP:uridine 5'-phosphotransferase (EC 2.7.1.48), encoded by Cyan7822_4085.
- Uridine + dATP → UMP + dADP in the cytosol. dATP:uridine 5'-phosphotransferase (EC 2.7.1.48), encoded by Cyan7822_4085.
- Uridine + ITP → UMP + IDP in the cytosol. ITP:uridine 5'-phosphotransferase (EC 2.7.1.48), encoded by Cyan7822_4085.
- UTP + Uridine → UDP + UMP in the cytosol. UTP:uridine 5'-phosphotransferase (EC 2.7.1.48), encoded by Cyan7822_4085.
- GTP + Uridine → GDP + UMP in the cytosol. GTP:uridine 5'-phosphotransferase (EC 2.7.1.48), encoded by Cyan7822_4085.
- ATP + Uridine → ADP + UMP in the cytosol. ATP:uridine 5'-phosphotransferase (EC 2.7.1.48), encoded by Cyan7822_4085.
- H2O + dUMP → H+ + Phosphate + Deoxyuridine in the cytosol. 5'-nucleotidase (dUMP) (EC 3.1.3.5), encoded by (Cyan7822_2183 or Cyan7822_2288) and (Cyan7822_3744).
- Cytidine + dUTP → CMP + dUDP in the cytosol. dUTP:cytidine 5'-phosphotransferase (EC 2.7.1.48), encoded by Cyan7822_4085.
- H2O + dCMP → H+ + Phosphate + Deoxycytidine in the cytosol. 5'-nucleotidase (dCMP) (EC 3.1.3.5), encoded by (Cyan7822_2183 or Cyan7822_2288) and (Cyan7822_3744).
- H2O + H+ + Deoxycytidine → NH3 + Deoxyuridine in the cytosol. Deoxycytidine aminohydrolase (EC 3.5.4.5), encoded by Cyan7822_0610.
- Cytidine + dCTP → CMP + dCDP in the cytosol. dCTP:cytidine 5'-phosphotransferase (EC 2.7.1.48), encoded by Cyan7822_4085.
- H+ + NADPH + trdox → NADP + trdrd in the cytosol. TRDR (EC 1.8.1.9), encoded by Cyan7822_1813 or Cyan7822_6003.
- UDP + trdrd → H2O + trdox + dUDP in the cytosol. 2'-Deoxyuridine 5'-diphosphate:oxidized-thioredoxin (EC 1.17.4.1), encoded by Cyan7822_1445 and Cyan7822_1447.
- H2O + ATP + L-Glutamine + UTP → L-Glutamate + 2 H+ + ADP + Phosphate + CTP in the cytosol. UTP:ammonia ligase(ADP-forming) (EC 6.3.4.2), encoded by Cyan7822_5136.
- H2O + UTP → H+ + PPi + UMP in the cytosol. Uridine triphosphate pyrophosphohydrolase (EC 3.6.1.19), encoded by Cyan7822_3000.
- UTP + Cytidine → UDP + CMP in the cytosol. UTP:cytidine 5'-phosphotransferase (EC 2.7.1.48), encoded by Cyan7822_4085.
- H2O + CMP → H+ + Phosphate + Cytidine in the cytosol. 5'-nucleotidase (CMP) (EC 3.1.3.5), encoded by (Cyan7822_2183 or Cyan7822_2288) and (Cyan7822_3744).
- H2O + H+ + Cytidine → NH3 + Uridine in the cytosol. Cytidine aminohydrolase (EC 3.5.4.5), encoded by Cyan7822_0610.
- Cytidine + dGTP → CMP + dGDP in the cytosol. dGTP:cytidine 5'-phosphotransferase (EC 2.7.1.48), encoded by Cyan7822_4085.
- Cytidine + dATP → CMP + dADP in the cytosol. dATP:cytidine 5'-phosphotransferase (EC 2.7.1.48), encoded by Cyan7822_4085.
- Cytidine + ITP → CMP + IDP in the cytosol. ITP:cytidine 5'-phosphotransferase (EC 2.7.1.48), encoded by Cyan7822_4085.
- GTP + Cytidine → GDP + CMP in the cytosol. GTP:cytidine 5'-phosphotransferase (EC 2.7.1.48), encoded by Cyan7822_4085.
- ATP + Cytidine → ADP + CMP in the cytosol. ATP:cytidine 5'-phosphotransferase (EC 2.7.1.48), encoded by Cyan7822_4085.
- H2O + 2 ATP + L-Glutamine + H2CO3 → L-Glutamate + H+ + 2 ADP + Phosphate + Carbamoylphosphate in the cytosol. Carbon-dioxide:L-glutamine amido-ligase (ADP-forming, (EC 6.3.5.5), encoded by Cyan7822_3179 and Cyan7822_0772.
- L-Aspartate + Carbamoylphosphate → H+ + Phosphate + N-Carbamoyl-L-aspartate in the cytosol. Carbamoyl-phosphate:L-aspartate carbamoyltransferase (EC 2.1.3.2), encoded by Cyan7822_0834.
- H2O + S-Dihydroorotate ⇌ H+ + N-Carbamoyl-L-aspartate in the cytosol. (S)-Dihydroorotate amidohydrolase (EC 3.5.2.3), encoded by Cyan7822_1490 or Cyan7822_4137.
- H+ + Orotidylic acid → CO2 + UMP in the cytosol. Orotidine-5'-phosphate carboxy-lyase (EC 4.1.1.23), encoded by Cyan7822_2464 or Cyan7822_5251.
- H2O + H+ + 5-Methylcytosine ⇌ NH3 + Thymine in the cytosol. 5-Methylcytosine aminohydrolase (EC 3.5.4.1), encoded by Cyan7822_4930 or Cyan7822_1898.
- O2 + S-Dihydroorotate → H2O2 + Orotate in the cytosol. (S)-Dihydroorotate:oxygen oxidoreductase (EC 1.3.3.1), encoded by Cyan7822_3034 or Cyan7822_5375.
- PPi + Orotidylic acid ⇌ PRPP + Orotate in the cytosol. Orotidine-5'-phosphate:pyrophosphate phosphoribosyltransferase (EC 2.4.2.10), encoded by Cyan7822_5251 or Cyan7822_4928.
- H2O + CMP ⇌ Cytosine + ribose-5-phosphate in the cytosol. Cytidine-5'-monophosphate phosphoribo(deoxyribo)hydrolase (EC 3.2.2.10), encoded by Cyan7822_5450.
- H2O + H+ + Cytosine → NH3 + Uracil in the cytosol. Cytosine aminohydrolase (EC 3.5.4.1), encoded by Cyan7822_1898 or Cyan7822_4930.

Subsystem: Pyrimidine metabolism